Folate metabolism in Staphylococcus aureus subsp aureus MRSA252
Subsystem of AGORA2 Staphylococcus aureus subsp aureus MRSA252, a genome-scale metabolic model of Staphylococcus aureus subsp aureus MRSA252, version 2.01. It holds 24 reactions and 18 genes.

- chorismate + L-glutamine => 4-amino-4-deoxychorismate + L-glutamate in the cytosol. 4-amino-4-deoxychorismate synthase (EC 2.6.1.85), encoded by 282458.4.765_21.peg or 282458.4.766_22.peg. MetaNetX MNXR30623.
- 4-amino-4-deoxychorismate => 4-Aminobenzoate + H+ + Pyruvate in the cytosol. 4-aminobenzoate synthase (EC 4.1.3.38), encoded by 282458.4.767.peg. MetaNetX MNXR467.
- 2-Amino-4-hydroxy-6-hydroxymethyl-7,8-dihydropteridine + 4-Aminobenzoate => Dihydropteroate + H2O in the cytosol. dihydropteroate synthase (EC 2.5.1.15), encoded by SAR_RS02605. MetaNetX MNXR1587.
- ATP + Dihydropteroate + L-glutamate => ADP + 7,8-Dihydrofolate + H+ + phosphate in the cytosol. dihydrofolate synthase (EC 6.3.2.12), encoded by 282458.4.1745_11_19.peg. MetaNetX MNXR32670.
- 7,8-Dihydrofolate + NADP+ <=> Folate + NADPH in the cytosol. dihydrofolate reductase (EC 1.5.1.3), encoded by SAR_RS07350. MetaNetX MNXR2269.
- 7,8-Dihydrofolate + H+ + NADPH <=> NADP+ + 5,6,7,8-Tetrahydrofolate in the cytosol. Dihydrofolate Reductase (EC 1.5.1.3), encoded by 282458.4.1440_12.peg. Rhea 15012; KEGG R00939; MetaNetX MNXR97401.
- ATP + L-glutamate + 5,6,7,8-Tetrahydrofolate => ADP + H+ + phosphate + Tetrahydrofolyl-[Glu](2) in the cytosol. TetrahydrofolateL-glutamate gamma-ligase (ADP-forming) (EC 6.3.2.17), encoded by 282458.4.1745_11_19.peg. MetaNetX MNXR82872.
- ATP + Formate + 5,6,7,8-Tetrahydrofolate => 10-Formyltetrahydrofolate + ADP + phosphate in the cytosol. Formate-Tetrahydrofolate Ligase (EC 6.3.2.17), encoded by SAR_RS09285. MetaNetX MNXR2319.
- 10-Formyltetrahydrofolate + ATP + 4 L-glutamate => 10-formyltetrahydrofolate-[Glu](5) + ADP + 3 H2O + H+ + phosphate in the cytosol. Folylpolyglutamate Synthetase (10Fthf) (EC 6.3.2.17), encoded by SAR_RS08900 and SAR_RS08900. MetaNetX MNXR81305.
- H2O + 5,10-Methenyltetrahydrofolate <=> 10-Formyltetrahydrofolate + H+ in the cytosol. Methenyltetrahydrofolate Cyclohydrolase (EC 3.5.4.9), encoded by SAR_RS09285 or (SAR_RS05280 and SAR_RS05280). Rhea 23703; KEGG R01655; MetaNetX MNXR101748.
- 2-Amino-4-hydroxy-6-hydroxymethyl-7,8-dihydropteridine diphosphate + 4-Aminobenzoate => Dihydropteroate + Diphosphate in the cytosol. dihydropteroate synthase (EC 2.5.1.15), encoded by 282458.4.524.peg. MetaNetX MNXR69004.
- 7,8-dihydroneopterin 3-triphosphate(4-) + 3 H2O => Dihydroneopterin + 2 H+ + 3 phosphate in the cytosol. alkaline phosphatase (Dihydroneopterin) (EC 3.1.3.1), encoded by SAR_RS14240. MetaNetX MNXR603.
- Dihydroneopterin => 2-Amino-4-hydroxy-6-hydroxymethyl-7,8-dihydropteridine + glycolaldehyde in the cytosol. dihydroneopterin aldolase (EC 4.1.2.25), encoded by 282458.4.525_7.peg. MetaNetX MNXR1567.
- 2-Amino-4-hydroxy-6-hydroxymethyl-7,8-dihydropteridine + ATP => 2-Amino-4-hydroxy-6-hydroxymethyl-7,8-dihydropteridine diphosphate + AMP + H+ in the cytosol. 2-amino-4-hydroxy-6-hydroxymethyldihydropteridine diphosphokinase (EC 2.7.6.3), encoded by 282458.4.526.peg. MetaNetX MNXR55638.
- meso-2,6-Diaminoheptanedioate + H2O + NADP+ <=> H+ + L-2-Amino-6-oxopimelate + NADPH + Ammonium in the cytosol. Meso-diaminopimelate D-dehydrogenase (EC 1.4.1.16), encoded by 282458.4.1413.peg. MetaNetX MNXR93769.
- 7,8-dihydroneopterin 3-triphosphate(4-) + H2O => Dihydroneopterin monophosphate + H+ + Diphosphate in the cytosol. Dihydroneopterin triphosphate pyrophosphatase (EC 3.6.1.-), no gene assigned. MetaNetX MNXR1717.
- Dihydroneopterin monophosphate + H2O => Dihydroneopterin + phosphate in the cytosol. Dihydroneopterin monophosphate dephosphorylase (EC 3.6.1.-), no gene assigned. MetaNetX MNXR1716.
- 5-formyltetrahydrofolate(2-) + ATP => ADP + 5,10-Methenyltetrahydrofolate + phosphate in the cytosol. 5-Formethyltetrahydrofolate Cyclo-Ligase (EC 6.3.3.2), encoded by SAR_RS08335. Rhea 10491; KEGG R02301; MetaNetX MNXR99668.
- 5,10-Methylenetetrahydrofolate + NADP+ <=> 5,10-Methenyltetrahydrofolate + NADPH in the cytosol. Methylenetetrahydrofolate Dehydrogenase (NADP) (EC 1.5.1.5), encoded by SAR_RS05280 and SAR_RS05280. Rhea 22815; KEGG R01220; MetaNetX MNXR101749.
- 5-Methyltetrahydrofolate + NADP+ <=> 2 H+ + 5,10-Methylenetetrahydrofolate + NADPH in the cytosol. methylenetetrahydrofolate reductase NADPH2 (EC 1.5.1.20), encoded by SAR_RS01780. MetaNetX MNXR3645.
- GTP + H2O => Formamidopyrimidine nucleoside triphosphate in the cytosol. GTP 7, 8-8, 9-Dihydrolase (EC 3.5.4.16), encoded by SAR_RS02950. MetaNetX MNXR2834.
- Formamidopyrimidine nucleoside triphosphate + H2O => 2,5-Diaminopyrimidine nucleoside triphosphate + Formate + H+ in the cytosol. Formamidopyrimidine Nucleoside Triphosphate 7, 8-8, 9-Dihydrolase (EC 3.5.4.16), encoded by SAR_RS02950. MetaNetX MNXR85297.
- 2,5-Diaminopyrimidine nucleoside triphosphate => 2,5-Diamino-6-(5-triphosphoryl-3,4-trihydroxy-2-oxopentyl)- amino-4-oxopyrimidine in the cytosol. GTP 7, 8-8, 9-Dihydrolase (EC 3.5.4.16), encoded by SAR_RS02950. MetaNetX MNXR74388.
- 7,8-dihydroneopterin 3-triphosphate(4-) + H2O => 2,5-Diamino-6-(5-triphosphoryl-3,4-trihydroxy-2-oxopentyl)- amino-4-oxopyrimidine in the cytosol. 2-Amino-4-Hydroxy-6- (Erythro-1, 2, 3-Trihydroxypropyl) Dihydropteridine Triphosphate 7, 8-8, 9-Dihydrolase (EC 3.5.4.16), encoded by SAR_RS02950. MetaNetX MNXR74304.

Genes: 282458.4.767.peg, 282458.4.765_21.peg, 282458.4.766_22.peg, SAR_RS14240, 282458.4.1413.peg, SAR_RS07350, 282458.4.1440_12.peg, 282458.4.1745_11_19.peg, 282458.4.525_7.peg, SAR_RS02605, 282458.4.524.peg, SAR_RS08900, SAR_RS08335, SAR_RS09285, 282458.4.526.peg, SAR_RS01780, SAR_RS05280, SAR_RS02950